One subsystem of Pantoea.dispersa_25_model (LanCong07/maize), a genome-scale metabolic model of Pantoea dispersa: 3 reactions.
The model file names no subsystems; reactions are grouped by the subsystem or pathway that their identifiers have in BiGG, VMH, KEGG or MetaCyc, so a group may be only a fragment of its pathway.

- L-Aspartate + ATP ⇌ 4-Phospho-L-aspartate + ADP in the cytosol. Aspartate kinase (EC 2.7.2.4), no gene assigned. Rhea 23776, 23777; KEGG R00480; MetaNetX MNXR96085.
- L-Aspartate 4-semialdehyde + NADP+ + Phosphate ⇌ 4-Phospho-L-aspartate + H+ + NADPH in the cytosol. Aspartate-semialdehyde dehydrogenase (EC 1.2.1.11), no gene assigned. Rhea 24284, 24285; KEGG R02291; MetaNetX MNXR96039.
- L-Homoserine + NADP+ ⇌ L-Aspartate 4-semialdehyde + H+ + NADPH in the cytosol. Homoserine dehydrogenase (NADPH) (EC 1.1.1.3), no gene assigned. Rhea 15761, 15762; KEGG R01775; MetaNetX MNXR100734.

Subsystem: Threonine and Lysine Metabolism